FNED7-bin-3_model_KBase_model (celawson87/reverseEcology): Fructose and mannose metabolism
Organism: an organism or community that the file does not name
10 reactions and 13 genes.
The model file names no subsystems; reactions are grouped by the subsystem or pathway that their identifiers have in BiGG, VMH, KEGG or MetaCyc, so a group may be only a fragment of its pathway.

1. ATP:6-deoxy-L-galactose 1-phosphotransferase (rxn02262_c0), EC 2.7.1.52
   ATP + L-Fucose ⇌ ADP + H+ + L-Fucose 1-phosphate  (cytosol_0)
   Genes: FNED7-bin-3.genome.CDS.4075

2. GDP-L-fucose:NADP+ 4-oxidoreductase (3,5-epimerizing) (rxn03962_c0), EC 1.1.1.271
   NADP + GDP-L-fucose ⇌ NADPH + H+ + GDP-4-dehydro-D-rhamnose  (cytosol_0)
   Genes: FNED7-bin-3.genome.CDS.3955

3. D-Glucitol:NAD+ 2-oxidoreductase (rxn00634_c0), EC 1.1.1.124, 1.1.1.138, 1.1.1.14
   NAD + Sorbitol ⇌ NADH + H+ + D-Fructose  (cytosol_0)
   Genes: FNED7-bin-3.genome.CDS.4799

4. ATP:D-fructose 1-phosphotransferase (rxn00627_c0), EC 2.7.1.3
   ATP + D-Fructose ⇌ ADP + H+ + D-fructose-1-phosphate  (cytosol_0)
   Genes: FNED7-bin-3.genome.CDS.2950 or FNED7-bin-3.genome.CDS.4281

5. ATP:D-fructose-1-phosphate 6-phosphotransferase (rxn01492_c0), EC 2.7.1.56
   ATP + D-fructose-1-phosphate ⇌ ADP + H+ + D-fructose-1,6-bisphosphate  (cytosol_0)
   Genes: ((FNED7-bin-3.genome.CDS.4075)) or ((FNED7-bin-3.genome.CDS.4228))

6. D-Fructose 1-phosphate D-glyceraldehyde-3-phosphate-lyase (rxn01870_c0), EC 4.1.2.13
   D-fructose-1-phosphate ⇌ Glycerone-phosphate + D-Glyceraldehyde  (cytosol_0)
   Genes: FNED7-bin-3.genome.CDS.3247 or FNED7-bin-3.genome.CDS.4501

7. ATP:D-glyceraldehyde 3-phosphotransferase (rxn00780_c0), EC 2.7.1.28
   ATP + D-Glyceraldehyde ⇌ ADP + H+ + Glyceraldehyde3-phosphate  (cytosol_0)
   Genes: FNED7-bin-3.genome.CDS.4956

8. D-Mannose 6-phosphate 1,6-phosphomutase (rxn01329_c0), EC 5.4.2.8
   D-mannose-6-phosphate ⇌ D-Mannose1-phosphate  (cytosol_0)
   Genes: FNED7-bin-3.genome.CDS.3942 or FNED7-bin-3.genome.CDS.3456

9. GDP:D-mannose-1-phosphate guanylyltransferase (rxn00640_c0), EC 2.7.7.22
   GDP + D-Mannose1-phosphate ⇌ Phosphate + GDP-mannose  (cytosol_0)
   Genes: ((FNED7-bin-3.genome.CDS.3469)) or ((FNED7-bin-3.genome.CDS.3469))

10. GDP mannose 4 6 hydro lyase GDP 4 dehydro 6 deoxy D mannose forming (rxn00642_c0), EC 4.2.1.47
   GDP-mannose → H2O + GDP-4-dehydro-D-rhamnose  (cytosol_0)
   Genes: FNED7-bin-3.genome.CDS.3956